One subsystem of Model Exported from COBRA Toolbox (emilpaulitz/PCM), a genome-scale metabolic model of Arabidopsis thaliana: 6 reactions and 4 genes.

1. geranylgeranyl-diphosphate:homogentisate geranylgeranyltransferase, EC 2.5.1.116
   Geranylgeranyl_diphosphate + Homogentisate -> CO2, carbon dioxide + Diphosphate, Pyrophosphate + 6-Geranylgeranyl-2-methylbenzene-1,4-diol  (chloroplast)
   Genes: Os06g0646900
   Note: Imported from aragem model, gpr from Uniprot

2. S-adenosyl-L-methionine:6-geranylgeranyl-2-methylbenzene-1,4-diol C3-methyltransferase, EC 2.1.1.295
   S-Adenosylmethionine + 6-Geranylgeranyl-2-methylbenzene-1,4-diol <-> Adenosylhomocysteine + H+, proton + 6-Geranylgeranyl-2,3-dimethylbenzene-1,4-diol  (chloroplast)
   Genes: APG1 [At3g63410]

3. S-adenosyl-L-methionine:gamma-tocotrienol 5-O-methyltransferase, EC 2.1.1.95
   S-Adenosylmethionine + gamma-Tocotrienol <-> Adenosylhomocysteine + H+, proton + alpha-Tocotrienol  (chloroplast)
   Genes: G-TMT [At1g64970]

4. S-adenosyl-L-methionine:delta-tocotrienol 5-O-methyltransferase, EC 2.1.1.95
   S-Adenosylmethionine + delta-Tocotrienol <-> Adenosylhomocysteine + H+, proton + beta-Tocotrienol  (chloroplast)
   Genes: G-TMT [At1g64970]

5. gamma-tocotrienol lyase (decyclizing), EC 5.5.1.24
   gamma-Tocotrienol <-> 6-Geranylgeranyl-2,3-dimethylbenzene-1,4-diol  (chloroplast)
   Genes: VTE1 [At4g32770]

6. delta-tocotrienol lyase (decyclizing), EC 5.5.1.24
   delta-Tocotrienol <-> 6-Geranylgeranyl-2-methylbenzene-1,4-diol  (chloroplast)
   Genes: VTE1 [At4g32770]

Subsystem: MetaCyc:vitamin E biosynthesis (tocotrienols)